One subsystem of blankName (saracardoso/Metabolic_Models), a genome-scale metabolic model of Homo sapiens: 4034 reactions and 586 genes (part 14 of 21).

2624. Phosphatidylcholine Flippase, EC 3.6.3.1
   ATP [cytosol] + H2O [cytosol] + PC-LD pool [mitochondria] → ADP [cytosol] + H+ [cytosol] + PC-LD pool [cytosol] + Pi [cytosol]
   Genes: ATP10A
   Evidence: PMID 10856717, 11353404

2625. MAR00476
   ATP [cytosol] + H2O [cytosol] + PC-LD pool [cytosol] → ADP [cytosol] + H+ [cytosol] + PC-LD pool [extracellular] + Pi [cytosol]
   Genes: ABCB4 or ABCA1
   Evidence: PMID 16858612

2626. MAR00734
   PC-LD pool [cytosol] ⇌ PC-LD pool [Golgi apparatus]

2627. Transport of Phosphatidylcholine
   PC-LD pool [cytosol] → PC-LD pool [extracellular] Closed in the default model.

2628. Phosphatidylcholine Scramblase
   PC-LD pool [cytosol] ⇌ PC-LD pool [nucleus]

2629. Fatty Acid Transport via Diffusion, EC 1.14.99.1
   Phytanate [extracellular] ⇌ Phytanate [cytosol]

2630. Phosphate Transport, Endoplasmic Reticulum
   Pi [endoplasmic reticulum] ⇌ Pi [cytosol]
   Genes: SLC37A4
   Evidence: PMID 11879177

2631. Phosphate Transporter, Peroxisome, EC 2.4.1.198
   Pi [cytosol] ⇌ Pi [peroxisome]

2632. Transport of Pristanal, Peroxisomal
   2(S)-pristanal [peroxisome] ⇌ 2(S)-pristanal [cytosol]

2633. Transport of Pristanic Acid, Peroxisomal, EC 1.13.11.27
   pristanic acid [peroxisome] ⇌ pristanic acid [cytosol]

2634. Transport (ATP-Dependent) into Extracellular Space
   ATP [cytosol] + H2O [cytosol] + pristanic acid [cytosol] → ADP [cytosol] + H+ [cytosol] + Pi [cytosol] + pristanic acid [extracellular]
   Evidence: PMID 9831619, 5555776, 23104810

2635. Fatty Acid Retinol Efflux
   retinyl-ester [cytosol] → retinyl-ester [extracellular]
   Evidence: PMID 1503811

2636. Fatty Acid Retinol Efflux (9-Cis)
   Fatty Acid 9-Cis-Retinol [cytosol] → Fatty Acid 9-Cis-Retinol [extracellular]
   Evidence: PMID 1503811 Closed in the default model.

2637. Ser/Thr Transport (from Golgi to Lysosome)
   Protein-Linked Serine Or Threonine Residue (O-Glycosylation Site) [Golgi apparatus] ⇌ Protein-Linked Serine Or Threonine Residue (O-Glycosylation Site) [lysosome]
   Evidence: PMID 10811962, 11161786

2638. Bile Acid Intracellular Transport
   taurochenodeoxycholate [peroxisome] → taurochenodeoxycholate [cytosol] Closed in the default model.

2639. Thiamine Diphosphate Transport in via Anion Antiport, Mitochondria
   2 H2O [mitochondria] + thiamin-PP [cytosol] → 2 H2O [cytosol] + thiamin-PP [mitochondria]
   Evidence: PMID 12014993

2640. Thiamine Triphosphate Transport in via Anion Antiport
   3 H2O [extracellular] + thiamin-PPP [cytosol] → 3 H2O [cytosol] + thiamin-PPP [extracellular]
   Genes: SLC19A1
   Evidence: PMID 10542220, 14770311

2641. Fatty Acid Intracellular Transport
   (5Z,8Z,11Z,14Z,17Z)-eicosapentaenoyl-CoA [cytosol] ⇌ (5Z,8Z,11Z,14Z,17Z)-eicosapentaenoyl-CoA [peroxisome]

2642. 27 Hydroxy Cholesterol Transport
   26-hydroxycholesterol [endoplasmic reticulum] → 26-hydroxycholesterol [mitochondria] Closed in the default model.

2643. Transport of 26-Hydroxycholesterol, Intracellular
   26-hydroxycholesterol [mitochondria] → 26-hydroxycholesterol [cytosol] Closed in the default model.

2644. Transport of 26-Hydroxycholesterol, Extracellular Space, within Lipoproteins
   26-hydroxycholesterol [cytosol] → 26-hydroxycholesterol [extracellular]
   Evidence: PMID 10998465

2645. 24 Trihydroxy Cholesterol Transport, EC 6.2.1.7
   cholest-5-ene-3beta,7alpha,24(S)-triol [endoplasmic reticulum] → cholest-5-ene-3beta,7alpha,24(S)-triol [cytosol] Closed in the default model.

2646. 24 Trihydroxy Cholesterol Transport, EC 6.2.1.7
   cholest-5-ene-3beta,7alpha,24(S)-triol [cytosol] ⇌ cholest-5-ene-3beta,7alpha,24(S)-triol [extracellular]

2647. 25 Trihydroxy Cholesterol Transport, EC 6.2.1.7
   cholest-5-ene-3beta,7alpha,25-triol [endoplasmic reticulum] → cholest-5-ene-3beta,7alpha,25-triol [cytosol] Closed in the default model.

2648. 25 Trihydroxy Cholesterol Transport, EC 6.2.1.7
   cholest-5-ene-3beta,7alpha,25-triol [cytosol] → cholest-5-ene-3beta,7alpha,25-triol [extracellular] Closed in the default model.

2649. 27 Trihydroxy Cholesterol Transport
   cholest-5-ene-3beta,7alpha,27-triol [endoplasmic reticulum] → cholest-5-ene-3beta,7alpha,27-triol [cytosol] Closed in the default model.

2650. 27 Trihydroxy Cholesterol Transport
   cholest-5-ene-3beta,7alpha,27-triol [cytosol] → cholest-5-ene-3beta,7alpha,27-triol [extracellular] Closed in the default model.

2651. Transport Reaction
   arachidonate [lysosome] → arachidonate [endoplasmic reticulum]
   Evidence: PMID 11023036, 12739169, 12856180, 12883891, 1554704, 18021224, 4553030, 793184, 8725559, 8781017 Closed in the default model.

2652. Transport Reaction
   palmitate [lysosome] → palmitate [endoplasmic reticulum]
   Evidence: PMID 11023036, 12739169, 12856180, 12883891, 1554704, 18021224, 4553030, 793184, 8725559, 8781017 Closed in the default model.

2653. Solute Carrier Family 27 (Fatty Acid Transporter), Member 5 Tcdb:4.C.1.1.5 Tcdb:4.C.1.1.8
   stearidonic acid [lysosome] → stearidonic acid [endoplasmic reticulum]
   Genes: SLC27A5
   Evidence: PMID 11023036, 12739169, 12856180, 12883891, 1554704, 18021224, 4553030, 793184, 8725559, 8781017 Closed in the default model.

2654. Vesicular Transport
   linoleate [lysosome] → linoleate [endoplasmic reticulum]
   Evidence: PMID 11023036, 12739169, 12856180, 12883891, 1554704, 18021224, 4553030, 793184, 8725559, 8781017 Closed in the default model.

2655. Postulated Transport Reaction
   choloyl-CoA [endoplasmic reticulum] → choloyl-CoA [cytosol]
   Evidence: PMID 10884298, 6469982 Closed in the default model.

2656. MAR01656
   choloyl-CoA [cytosol] ⇌ choloyl-CoA [peroxisome]
   Evidence: PMID 10884298, 6469982

2657. MAR07758
   choloyl-CoA [cytosol] + H+ [inner mitochondria] → choloyl-CoA [mitochondria] + H+ [mitochondria]
   Genes: DBI

2658. Postulated Transport Reaction
   25(R)DHCA-CoA [endoplasmic reticulum] + ATP [endoplasmic reticulum] + H2O [endoplasmic reticulum] → 25(R)DHCA-CoA [peroxisome] + ADP [endoplasmic reticulum] + H+ [endoplasmic reticulum] + Pi [endoplasmic reticulum]
   Evidence: PMID 12543708, 17034878 Closed in the default model.

2659. Vesicular Transport
   ATP [peroxisome] + H2O [peroxisome] + taurocholate [peroxisome] → ADP [peroxisome] + H+ [peroxisome] + Pi [peroxisome] + taurocholate [extracellular]
   Evidence: PMID 12663868, 14716480, 15209530, 15297262, 1599411, 17416343, 9068608 Closed in the default model.

2660. Vesicular Transport
   ATP [peroxisome] + H2O [peroxisome] + taurochenodeoxycholate [peroxisome] → ADP [peroxisome] + H+ [peroxisome] + Pi [peroxisome] + taurochenodeoxycholate [extracellular]
   Evidence: PMID 15297262, 17416343 Closed in the default model.

2661. Vesicular Transport, EC 3.1.1.13
   gamma-linolenate [lysosome] → gamma-linolenate [endoplasmic reticulum]
   Evidence: PMID 11023036, 12739169, 12856180, 12883891, 1554704, 18021224, 4553030, 793184, 8725559, 8781017 Closed in the default model.

2662. Vesicular Transport, EC 3.1.1.13
   oleate [lysosome] → oleate [endoplasmic reticulum]
   Evidence: PMID 11023036, 12739169, 12856180, 12883891, 1554704, 18021224, 4553030, 793184, 8725559, 8781017 Closed in the default model.

2663. Vesicular Transport, EC 3.1.1.13
   palmitolate [lysosome] → palmitolate [endoplasmic reticulum]
   Evidence: PMID 11023036, 12739169, 12856180, 12883891, 1554704, 18021224, 4553030, 793184, 8725559, 8781017 Closed in the default model.

2664. Vesicular Transport
   linolenate [lysosome] → linolenate [endoplasmic reticulum]
   Evidence: PMID 11023036, 12739169, 12856180, 12883891, 1554704, 18021224, 4553030, 793184, 8725559, 8781017 Closed in the default model.

2665. Vesicular Transport
   dihomo-gamma-linolenate [lysosome] → dihomo-gamma-linolenate [endoplasmic reticulum]
   Evidence: PMID 11023036, 12739169, 12856180, 12883891, 1554704, 18021224, 4553030, 793184, 8725559, 8781017 Closed in the default model.

2666. Free Diffusion, EC 4.2.1.1
   formaldehyde [extracellular] ⇌ formaldehyde [cytosol]
   Evidence: PMID 10938543, 11493685, 12713833, 12747791, 14640555, 17259996, 17504134, 17826101, 7011879, 7672338

2667. MAR08532
   formaldehyde [cytosol] → formaldehyde [mitochondria] Closed in the default model.

2668. MAR03867
   formaldehyde [cytosol] → formaldehyde [peroxisome] Closed in the default model.

2669. MAR08531
   formaldehyde [cytosol] → formaldehyde [lysosome] Closed in the default model.

2670. Facilitated Diffusion, EC 4.2.1.1
   Pi [cytosol] → Pi [extracellular]
   Evidence: PMID 10938543, 11493685, 12713833, 12747791, 14640555, 17259996, 17504134, 17826101, 7011879, 7672338 Closed in the default model.

2671. Postulated Transport Reaction, EC 2.3.1.86
   palmitoleoyl-CoA [cytosol] → palmitoleoyl-CoA [mitochondria] Closed in the default model.

2672. Utilized Transport
   gamma-linolenoyl-CoA [cytosol] ⇌ gamma-linolenoyl-CoA [endoplasmic reticulum]
   Evidence: PMID 10049700, 10574970, 11389679, 11557028, 11564694, 12824232, 12930836, 14574404, 16288981, 911815

2673. Utilized Transport
   dihomo-gamma-linolenoyl-CoA [cytosol] ⇌ dihomo-gamma-linolenoyl-CoA [endoplasmic reticulum]
   Evidence: PMID 10049700, 10574970, 11389679, 11557028, 11564694, 12824232, 12930836, 14574404, 16288981, 911815

2674. Phosphate Transport In/Out via Na+ Symporter
   1.5 Na+ [extracellular] + Pi [extracellular] ⇌ 1.5 Na+ [cytosol] + Pi [cytosol]
   Genes: SLC20A1 or SLC20A2
   Evidence: PMID 12759754

2675. Transport of Acetylcarnitine from Peroxisomes to Cytosol
   O-acetylcarnitine [peroxisome] ⇌ O-acetylcarnitine [cytosol]
   Genes: SLC25A20
   Evidence: PMID 11257506

2676. O-Acetylcarnintine Transport into Mitochondria via Diffusion, EC 3.1.3.2
   O-acetylcarnitine [cytosol] ⇌ O-acetylcarnitine [mitochondria]
   Genes: SLC25A20
   Evidence: PMID 14598172, 977593

2677. Transport of O-Acetylcarnitine
   Na+ [cytosol] + O-acetylcarnitine [cytosol] ⇌ Na+ [extracellular] + O-acetylcarnitine [extracellular]
   Genes: SLC22A5

2678. Transport of Acetyl Carnitine
   O-acetylcarnitine [extracellular] → O-acetylcarnitine [cytosol] Closed in the default model.

2679. Transport of Dimethylnonanoylcarnitine from Peroxisomes to Cytosol
   4,8-dimethylnonanoylcarnitine [peroxisome] ⇌ 4,8-dimethylnonanoylcarnitine [cytosol]
   Genes: SLC25A20

2680. Transport of Docosapentenoylcoa into Peroxisomes.
   (4Z,7Z,10Z,13Z,16Z)-docosapentaenoyl-CoA [cytosol] + ATP [cytosol] + H2O [cytosol] → (4Z,7Z,10Z,13Z,16Z)-docosapentaenoyl-CoA [peroxisome] + ADP [cytosol] + H+ [cytosol] + Pi [cytosol]
   Genes: ABCD1 and ABCD2
   Evidence: PMID 18854420 Closed in the default model.

2681. Transport of 13-Docosenoylcoa into Peroxisomes
   ATP [cytosol] + H2O [cytosol] + 13-Docosenoyl Coenzyme A [cytosol] → ADP [cytosol] + H+ [cytosol] + Pi [cytosol] + 13-Docosenoyl Coenzyme A [peroxisome]
   Genes: ABCD1 and ABCD2
   Evidence: PMID 18854420 Closed in the default model.

2682. Transport of Behenoylcoa into Peroxisomes
   ATP [cytosol] + docosanoyl-CoA [cytosol] + H2O [cytosol] → ADP [cytosol] + docosanoyl-CoA [peroxisome] + H+ [cytosol] + Pi [cytosol]
   Genes: ABCD1 and ABCD2
   Evidence: PMID 18854420 Closed in the default model.

2683. Transport of Nervonylcoa into Peroxisomes
   (15Z)-tetracosenoyl-CoA [cytosol] + ATP [cytosol] + H2O [cytosol] → (15Z)-tetracosenoyl-CoA [peroxisome] + ADP [cytosol] + H+ [cytosol] + Pi [cytosol]
   Genes: ABCD1 and ABCD2
   Evidence: PMID 18854420 Closed in the default model.

2684. Transport of Phytanoylcoa from Cytosol to Peroxisomes.
   ATP [cytosol] + H2O [cytosol] + phytanoyl-CoA [cytosol] → ADP [cytosol] + H+ [cytosol] + phytanoyl-CoA [peroxisome] + Pi [cytosol]
   Genes: ABCD3
   Evidence: PMID 11356164 Closed in the default model.

2685. Transport of Stearidonylcoa into Peroxisomes.
   (6Z,9Z,12Z,15Z)-octadecatetraenoyl-CoA [cytosol] + ATP [cytosol] + H2O [cytosol] → ADP [cytosol] + H+ [cytosol] + Pi [cytosol] + (6Z,9Z,12Z,15Z)-octadecatetraenoyl-CoA [peroxisome]
   Genes: ABCD1

2686. Transport of Alanylalanine by the Apical Pept1 Amino Acid Transporters
   H+ [extracellular] + D-alanyl-D-alanine [extracellular] → H+ [cytosol] + D-alanyl-D-alanine [cytosol]
   Genes: SLC15A1
   Evidence: PMID 7858848, 14965252, 14977407, 10330047 Closed in the default model.

2687. Transport of L-Carnosine by the Apical Pept1 Amino Acid Transporters
   H+ [extracellular] + carnosine [extracellular] → carnosine [cytosol] + H+ [cytosol]
   Genes: SLC15A1
   Evidence: PMID 7858848, 14965252, 14977407, 10330047 Closed in the default model.

2688. Transport of Carnosine
   carnosine [extracellular] ⇌ carnosine [cytosol]

2689. Transport of Glycyl-Glycine by the Apical Pept1 Amino Acid Transporters
   Glycyl-Glycine [extracellular] → Glycyl-Glycine [cytosol]
   Genes: SLC15A1
   Evidence: PMID 7858848, 14965252, 14977407, 10330047 Closed in the default model.

2690. Hydrolysis of Glycylycine for Uptake
   H2O + Glycyl-Glycine → 2 glycine  (cytosol)
   Genes: CNDP2 or CNDP1
   Evidence: PMID 6993048, 4652039, 4919261, 20178671, 12473676 Closed in the default model.

2691. Transport of Glycylphenylalanine by the Apical Pept1 Amino Acid Transporters
   H+ [extracellular] + Glycyl-Phenylalanine [extracellular] → H+ [cytosol] + Glycyl-Phenylalanine [cytosol]
   Genes: SLC15A1
   Evidence: PMID 7858848, 14965252, 14977407, 10330047 Closed in the default model.

2692. Transport of Glycylsarcosine by the Apical Pept1 Amino Acid Transporters
   H+ [extracellular] + Glycylsarcosine [extracellular] → H+ [cytosol] + Glycylsarcosine [cytosol]
   Genes: SLC15A1
   Evidence: PMID 7858848, 14965252, 14977407, 10330047

2693. Transport of L-Histidine by Hpt3 Or Hpt4 Peptide Transporters
   H+ [lysosome] + histidine [lysosome] → H+ [cytosol] + histidine [cytosol]
   Genes: SLC15A3 or SLC15A4
   Evidence: PMID 16289537, 12905028, 17681807

2694. Transport of Leucylglycine by the Apical Pept1 Amino Acid Transporters
   H+ [extracellular] + Leucyl-Glycine [extracellular] → H+ [cytosol] + Leucyl-Glycine [cytosol]
   Genes: SLC15A1
   Evidence: PMID 7858848, 14965252, 14977407, 10330047 Closed in the default model.

2695. Hydrolysis of Leucylglycine
   H2O + Leucyl-Glycine → glycine + leucine  (cytosol) Closed in the default model.

2696. Efflux of Alpha-Tocopherol into the Lyphatics in Chylomicrons
   alpha-tocopherol [cytosol] + ATP [cytosol] + H2O [cytosol] → ADP [cytosol] + alpha-tocopherol [extracellular] + H+ [cytosol] + Pi [cytosol]
   Genes: ABCA1
   Evidence: PMID 15213020, 17320165 Closed in the default model.

2697. Transport of 3Aib_D into Mitochondria
   D-3-amino-isobutanoate [cytosol] ⇌ D-3-amino-isobutanoate [mitochondria]

2698. Diffusion of S-Adenosyl-L-Homocysteine
   SAH [mitochondria] ⇌ SAH [cytosol]
   Evidence: PMID 8283303

2699. Transport of Q10
   ubiquinone [extracellular] ⇌ ubiquinone [cytosol]

2700. Transport of dATP into Mitochondria
   dATP [cytosol] → dATP [mitochondria]
   Evidence: PMID 16816105, 17403938 Closed in the default model.

2701. Transport of dCTP into Mitochondria
   dCTP [cytosol] → dCTP [mitochondria]
   Evidence: PMID 16816105, 17403938 Closed in the default model.

2702. Transport of dGTP into Mitochondria
   dGTP [cytosol] → dGTP [mitochondria]
   Evidence: PMID 16816105, 17403938 Closed in the default model.

2703. Transport of Dihydroxyacetone Phosphate into Cytosol
   DHAP [mitochondria] → DHAP [cytosol] Closed in the default model.

2704. MAR04393
   DHAP [cytosol] → DHAP [peroxisome]
   Evidence: PMID 17045662 Closed in the default model.

2705. Transport of Dihydroxyacetone Phosphate
   DHAP [extracellular] ⇌ DHAP [cytosol]

2706. Transport of dTTP into Mitochondria
   dTTP [cytosol] → dTTP [mitochondria]
   Evidence: PMID 16816105, 17403938 Closed in the default model.

2707. Acid Phosphatase (FMN), Extracellular
   H2O + FMN → Pi + riboflavin  (extracellular)
   Genes: ACP1 or ALPI Closed in the default model.

2708. MAR06505
   riboflavin [cytosol] ⇌ riboflavin [extracellular]

2709. MAR08730
   ATP [cytosol] + H2O [cytosol] + riboflavin [extracellular] → ADP [cytosol] + H+ [cytosol] + Pi [cytosol] + riboflavin [cytosol]
   Genes: SLC52A3 Closed in the default model.

2710. Secretion of Riboflavin
   ATP [cytosol] + H2O [cytosol] + riboflavin [cytosol] → ADP [cytosol] + H+ [cytosol] + Pi [cytosol] + riboflavin [extracellular]
   Genes: SLC52A1 or SLC52A2
   Evidence: PMID 21854757, 20463145 Closed in the default model.

2711. K Transport
   H+ [cytosol] + K+ [extracellular] → H+ [extracellular] + K+ [cytosol] Closed in the default model.

2712. Transport Reaction for Malate
   malate [peroxisome] → malate [cytosol]
   Evidence: PMID 17173541 Closed in the default model.

2713. Transport of NAD into Mitochondria
   NAD+ [cytosol] → NAD+ [mitochondria] Closed in the default model.

2714. (R)-Pantetheine Amidohydrolase
   H2O + pantetheine → pantothenate + cysteamine  (extracellular) Closed in the default model.

2715. Cysteamine:Oxygen Oxidoreductase, Extracellular
   O2 + cysteamine → H+ + hypotaurine  (extracellular) Closed in the default model.

2716. MAR04721
   Na+ [extracellular] + pantothenate [extracellular] → Na+ [cytosol] + pantothenate [cytosol]
   Genes: SLC5A6
   Evidence: PMID 10334869, 12603856, 17024033, 9516450

2717. Release of Pantothenate
   pantothenate [cytosol] → pantothenate [extracellular]
   Evidence: PMID 21749321

2718. MAR08930
   ATP [cytosol] + H2O [cytosol] + 2 Na+ [extracellular] + pantothenate [extracellular] → ADP [cytosol] + H+ [cytosol] + 2 Na+ [cytosol] + pantothenate [cytosol] + Pi [cytosol]
   Genes: SLC5A6

2719. MAR09607
   2 Na+ [extracellular] + pantothenate [extracellular] → 2 Na+ [cytosol] + pantothenate [cytosol]
   Genes: SLC5A6

2720. Pantothenate Sodium Symporter Ii
   ATP [cytosol] + H2O [cytosol] + Na+ [extracellular] + pantothenate [extracellular] → ADP [cytosol] + H+ [cytosol] + Na+ [cytosol] + pantothenate [cytosol] + Pi [cytosol]
   Genes: SLC5A6
   Evidence: PMID 10329687, 10334869, 12646417, 15561972, 9516450

2721. Transport of (R)-Pantothenate
   pantothenate [extracellular] → pantothenate [cytosol] Closed in the default model.

2722. Diphopshate Transporter, Mitochondrial
   PPi [cytosol] ⇌ PPi [mitochondria]

2723. Phosphopantetheine Adenylyltransferase, Extracellular
   ATP + H+ + phosphopantetheine → PPi + dephospho-CoA  (extracellular) Closed in the default model.

2724. Transport of Ubiquinol into Lymph
   ubiquinol [cytosol] ⇌ ubiquinol [extracellular]
   Evidence: PMID 17482886

2725. Secretion of Sulfocysteine into Extracellular Space
   S-Sulfo-L-Cysteine [cytosol] → S-Sulfo-L-Cysteine [extracellular]
   Evidence: PMID 2621485 Closed in the default model.

2726. Transport of Ubiquinol into Cytosol
   ubiquinol [mitochondria] ⇌ ubiquinol [cytosol]

2727. Transport of Ubiquinone into Mitochondria
   ubiquinone [cytosol] → ubiquinone [mitochondria] Closed in the default model.

2728. Transport of 3- (4-Hydroxyphenyl)Pyruvate
   4-hydroxyphenylpyruvate [extracellular] ⇌ 4-hydroxyphenylpyruvate [cytosol]

2729. MAR06781
   4-hydroxyphenylpyruvate [cytosol] + H+ [cytosol] → 4-hydroxyphenylpyruvate [mitochondria] + H+ [mitochondria] Closed in the default model.

2730. Transport of 3-Methyl-2-Oxobutanoate
   3-methyl-2-oxobutyrate [extracellular] ⇌ 3-methyl-2-oxobutyrate [cytosol]

2731. MAR03746
   3-methyl-2-oxobutyrate [cytosol] → 3-methyl-2-oxobutyrate [mitochondria] Closed in the default model.

2732. 3-Methyl-2-Oxobutanoate Mitochondrial Transport via Proton Symport
   3-methyl-2-oxobutyrate [cytosol] + H+ [cytosol] → 3-methyl-2-oxobutyrate [mitochondria] + H+ [mitochondria]
   Evidence: PMID 8428987 Closed in the default model.

2733. Transport of 3-Methyl-2-Oxopentanoate
   2-oxo-3-methylvalerate [extracellular] ⇌ 2-oxo-3-methylvalerate [cytosol]

2734. MAR08093
   2-oxo-3-methylvalerate [cytosol] + H+ [cytosol] → 2-oxo-3-methylvalerate [mitochondria] + H+ [mitochondria] Closed in the default model.

2735. Transport of 4-Methyl-2-Oxopentanoate
   4-methyl-2-oxopentanoate [extracellular] ⇌ 4-methyl-2-oxopentanoate [cytosol]

2736. MAR08099
   4-methyl-2-oxopentanoate [cytosol] + H+ [cytosol] → 4-methyl-2-oxopentanoate [mitochondria] + H+ [mitochondria] Closed in the default model.

2737. Transport of 5-S-Methyl-5-Thioadenosine
   5-methylthioadenosine [extracellular] → 5-methylthioadenosine [cytosol] Closed in the default model.

2738. Transport of 5-Oxoprolinate
   2 Na+ [extracellular] + 5-oxoproline [extracellular] ⇌ 5-oxoproline [cytosol] + 2 Na+ [cytosol]

2739. Transport of S-Adenosyl-L-Homocysteine
   SAH [extracellular] → SAH [cytosol] Closed in the default model.

2740. Transport of 5-Amino-1- (5-Phospho-D-Ribosyl)Imidazole-4-Carboxamide, EC 1.1.1.44
   AICAR [extracellular] → AICAR [cytosol] Closed in the default model.

2741. Transport of Anthranilate
   anthranilate [extracellular] ⇌ anthranilate [cytosol]

2742. Transport of N-Carbamoyl-L-Aspartate
   N-carbamoyl-L-aspartate [extracellular] → N-carbamoyl-L-aspartate [cytosol] Closed in the default model.

2743. Transport of Glyceraldehyde
   Na+ [extracellular] + glyceraldehyde [extracellular] ⇌ glyceraldehyde [cytosol] + Na+ [cytosol]

2744. Transport of L-Kynurenine
   kynurenine [extracellular] → kynurenine [cytosol]
   Genes: SLC43A1 or SLC43A2 Closed in the default model.

2745. Transport of 3-Ureidopropionate
   H+ [extracellular] + 3-ureidopropionate [extracellular] → 3-ureidopropionate [cytosol] + H+ [cytosol] Closed in the default model.

2746. Transport of 3-Ureidopropionate
   3-ureidopropionate [extracellular] → 3-ureidopropionate [cytosol] Closed in the default model.

2747. Transport of Kynurenic Acid
   4-hydroxy-2-quinolinecarboxylic acid [extracellular] → 4-hydroxy-2-quinolinecarboxylic acid [cytosol] Closed in the default model.

2748. Transport of 3-Hydroxyanthranilate
   3-hydroxyanthranilate [extracellular] ⇌ 3-hydroxyanthranilate [cytosol]

2749. Transport of 2-Phospho-D-Glycerate
   2-phospho-D-glycerate [extracellular] ⇌ 2-phospho-D-glycerate [cytosol]

2750. Transport of Choline Phosphate
   phosphocholine [extracellular] ⇌ phosphocholine [cytosol]

2751. MAR08244
   phosphocholine [cytosol] → phosphocholine [lysosome] Closed in the default model.

2752. MAR08243
   phosphocholine [cytosol] ⇌ phosphocholine [Golgi apparatus]

2753. Choline Phosphate Intracellular Transport
   phosphocholine [cytosol] ⇌ phosphocholine [nucleus]

2754. Transport of Cystine
   L-cystathionine [extracellular] ⇌ L-cystathionine [cytosol]

2755. Transport of dCMP
   dCMP [extracellular] ⇌ dCMP [cytosol]

2756. DCMPtm
   dCMP [mitochondria] ⇌ dCMP [cytosol]

2757. Transport of Dimethylglycine
   dimethylglycine [extracellular] ⇌ dimethylglycine [cytosol]

2758. MAR08438
   dimethylglycine [cytosol] → dimethylglycine [mitochondria] Closed in the default model.

2759. Transport of Fumarate
   fumarate [extracellular] ⇌ fumarate [cytosol]

2760. MAR03971
   fumarate [cytosol] + Pi [mitochondria] → fumarate [mitochondria] + Pi [cytosol]
   Genes: SLC25A10 Closed in the default model.

2761. MAR08741
   fumarate [cytosol] + sulfite [mitochondria] → fumarate [mitochondria] + sulfite [cytosol]
   Genes: SLC25A10 Closed in the default model.

2762. Transport of Glycerophosphocholine
   sn-glycerol-3-PC [extracellular] ⇌ sn-glycerol-3-PC [cytosol]

2763. Transport of D-Glucuronate
   glucuronate [extracellular] ⇌ glucuronate [cytosol]

2764. MAR08887
   glucuronate [cytosol] + H+ [cytosol] ⇌ glucuronate [lysosome] + H+ [lysosome]
   Genes: SLC17A5

2765. MAR08886
   glucuronate [cytosol] → glucuronate [endoplasmic reticulum] Closed in the default model.

2766. Transport of Xanthine
   xanthine [extracellular] ⇌ xanthine [cytosol]

2767. MAR04647
   xanthine [cytosol] → xanthine [peroxisome] Closed in the default model.

2768. Transport of XMP
   xanthosine-5-phosphate [extracellular] → xanthosine-5-phosphate [cytosol] Closed in the default model.

2769. Transport of Xanthosine
   xanthosine [extracellular] ⇌ xanthosine [cytosol]

2770. Transport of 3-Phospho-D-Glycerate
   3-phospho-D-glycerate [extracellular] ⇌ 3-phospho-D-glycerate [cytosol]

2771. MAR04367
   3-phospho-D-glycerate [cytosol] ⇌ 3-phospho-D-glycerate [mitochondria]
   Evidence: PMID 4358819

2772. Transport of UDP-Glucuronate
   UDP-glucuronate [extracellular] ⇌ UDP-glucuronate [cytosol]

2773. MAR07568, EC 2.4.1.212
   UDP-glucuronate [cytosol] + UDP-N-acetylglucosamine [cytosol] → 2 H+ [cytosol] + hyaluronan biosynthesis, precursor 1 [extracellular] + 2 UDP [cytosol]
   Genes: HAS3 or HAS1 or HAS2 Closed in the default model.

2774. MAR07569, EC 2.4.1.212
   hyaluronan biosynthesis, precursor 1 [extracellular] + UDP-glucuronate [cytosol] + UDP-N-acetylglucosamine [cytosol] → 2 H+ [cytosol] + hyaluronate [extracellular] + 2 UDP [cytosol]
   Genes: HAS3 or HAS1 or HAS2 Closed in the default model.

2775. MAR07570
   hyaluronate [extracellular] → hyaluronate [lysosome]

2776. MAR04123
   UDP-glucuronate [cytosol] → UDP-glucuronate [endoplasmic reticulum]
   Evidence: PMID 16611737, 18307097 Closed in the default model.

2777. Transport of IMP
   IMP [extracellular] ⇌ IMP [cytosol]

2778. Transport of Glycerophosphoric Acid
   sn-glycerol-3-phosphate [extracellular] ⇌ sn-glycerol-3-phosphate [cytosol]

2779. MAR06389
   Pi [mitochondria] + sn-glycerol-3-phosphate [cytosol] → Pi [cytosol] + sn-glycerol-3-phosphate [mitochondria]
   Genes: SLC37A1
   Evidence: PMID 12811562

2780. MAR08891
   sn-glycerol-3-phosphate [cytosol] → sn-glycerol-3-phosphate [mitochondria] Closed in the default model.

2781. MAR05414
   sn-glycerol-3-phosphate [cytosol] → sn-glycerol-3-phosphate [peroxisome]
   Evidence: PMID 17045662 Closed in the default model.

2782. Transport of Nicotinate D-Ribonucleotide
   nicotinate ribonucleotide [extracellular] → nicotinate ribonucleotide [cytosol] Closed in the default model.

2783. MAR04275
   nicotinate ribonucleotide [cytosol] ⇌ nicotinate ribonucleotide [nucleus]

2784. Transport of Orotidylic Acid
   orotidine-5-phosphate [extracellular] → orotidine-5-phosphate [cytosol] Closed in the default model.

2785. Heme Transport by ABCg2
   ATP [cytosol] + H2O [cytosol] + heme [cytosol] → ADP [cytosol] + H+ [cytosol] + heme [extracellular] + Pi [cytosol]
   Genes: ABCG2 Closed in the default model.

2786. Transport of L-Arginosuccinic Acid
   argininosuccinate [cytosol] → argininosuccinate [extracellular]

2787. Transport of Azelaic Acid (C08261, Azelate), Extracellular
   azelaic acid [cytosol] ⇌ azelaic acid [extracellular]

2788. Secretion of 3-Methyl-Thio-Propionate, EC 3.1.1.3
   3-Methyl-Thio-Propionate [cytosol] → 3-Methyl-Thio-Propionate [extracellular]
   Evidence: PMID 3899101, 3085650, 1770796, 3689352 Closed in the default model.

2789. Formation of Glycerol-3-Phosphate, EC 3.1.1.4
   Glycerol 2-Phosphate → sn-glycerol-3-phosphate  (cytosol)
   Evidence: PMID 182119, 3829393 Closed in the default model.

2790. Transport of Phenyl Lactate, EC 3.1.1.4
   H+ [cytosol] + Phenyllactate [cytosol] → H+ [extracellular] + Phenyllactate [extracellular] Closed in the default model.

2791. Transport of 21-Hydroxypregnenolone, Active Transport, EC 3.1.1.4
   21-hydroxypregnenolone [cytosol] + ATP [cytosol] + H2O [cytosol] → ADP [cytosol] + H+ [cytosol] + Pi [cytosol] + 21-hydroxypregnenolone [extracellular] Closed in the default model.

2792. Transport of 21-Hydroxypregnenolone, Diffusion, EC 3.1.1.4
   21-hydroxypregnenolone [cytosol] → 21-hydroxypregnenolone [extracellular] Closed in the default model.

2793. Transport of 3- (4-Hydroxyphenyl)Lactate, EC 3.1.1.4
   4-hydroxyphenyllactate [cytosol] + H+ [cytosol] ⇌ H+ [extracellular] + 4-hydroxyphenyllactate [extracellular]

2794. Transport of 3- (3-Hydroxy-Phenyl)Propionate Hydroxy Derivative Glucuronide into Urine, EC 3.1.1.4
   3-(3-Hydroxy-Phenyl)Propionate Hydroxy Derivative Glucuronide [cytosol] ⇌ 3-(3-Hydroxy-Phenyl)Propionate Hydroxy Derivative Glucuronide [extracellular]
   Evidence: PMID 11375750

2795. Transpot of 3-Hydroxypropionate, EC 3.1.1.4
   hydracrylate [cytosol] ⇌ hydracrylate [extracellular]

2796. Transport of 3-Methoxytyramine, Diffusion, EC 3.1.1.4
   3-methoxytyramine [cytosol] → 3-methoxytyramine [extracellular] Closed in the default model.

2797. Transport of 3-Ureidoisobutyrate, Diffusion, EC 3.1.1.4
   3-ureidoisobutyrate [cytosol] → 3-ureidoisobutyrate [extracellular] Closed in the default model.

2798. Diffusion of 4-Acetamidobutanoate, EC 3.1.1.4
   4-acetamidobutanoate [extracellular] ⇌ 4-acetamidobutanoate [cytosol]

2799. Transport of 4- (Trimethylammonio)Butanoate, Sodium Symport, EC 3.1.1.4
   gamma-butyrobetaine [cytosol] + Na+ [cytosol] → Na+ [extracellular] + gamma-butyrobetaine [extracellular] Closed in the default model.

2800. Transport of 4- (Trimethylammonio)Butanoate, Proton Symport, EC 3.1.1.4
   gamma-butyrobetaine [cytosol] + H+ [cytosol] ⇌ H+ [extracellular] + gamma-butyrobetaine [extracellular]

2801. Transport of 5, 6-Dihydrouracil, Sodium Symport, EC 3.1.1.4
   5,6-Dihydrouracil [cytosol] + Na+ [cytosol] ⇌ Na+ [extracellular] + 5,6-Dihydrouracil [extracellular]

2802. Transport of 5, 6-Dihydrouracil, Diffusion, EC 3.1.1.4
   5,6-Dihydrouracil [cytosol] → 5,6-Dihydrouracil [extracellular] Closed in the default model.

2803. Transport of 5(S)-HPETE, Active Transport, EC 3.1.1.4
   5(S)-HPETE [cytosol] + ATP [cytosol] + H2O [cytosol] → ADP [cytosol] + H+ [cytosol] + Pi [cytosol] + 5(S)-HPETE [extracellular]
   Evidence: PMID 9831619, 5555776, 23104810 Closed in the default model.

2804. Transport of 5(S)-HPETE, Diffusion, EC 3.1.1.4
   5(S)-HPETE [cytosol] ⇌ 5(S)-HPETE [extracellular]

2805. D-Arabitol Transport via Diffusion, EC 3.1.1.4
   D-Arabitol [extracellular] → D-Arabitol [cytosol] Closed in the default model.

2806. D-Arabitol Transport in via Proton Symporter, EC 3.1.1.4
   H+ [extracellular] + D-Arabitol [extracellular] ⇌ H+ [cytosol] + D-Arabitol [cytosol]

2807. Transport of N-Acetyl-L-Glutamate, Diffusion, EC 3.1.1.4
   N-acetyl-L-glutamate [cytosol] → N-acetyl-L-glutamate [extracellular] Closed in the default model.

2808. Intra-Cellular Transport of Acetyl-Glycine, EC 3.1.1.4
   Acetyl-Glycine [mitochondria] ⇌ Acetyl-Glycine [cytosol]
   Evidence: PMID 24816252

2809. Extracellular Transport of Acetyl-Glycine, EC 3.1.1.4
   Acetyl-Glycine [cytosol] ⇌ Acetyl-Glycine [extracellular]
   Evidence: PMID 24816252

2810. Intracellular Transport of Acetyl-Lysine, EC 3.1.1.4
   Acetyl-L-Lysine [mitochondria] → Acetyl-L-Lysine [cytosol] Closed in the default model.

2811. Transport of Acetyl-Lysine, Extracellular, EC 3.1.1.4
   Acetyl-L-Lysine [cytosol] → Acetyl-L-Lysine [extracellular] Closed in the default model.

2812. Diffusion of N(2)-Acetyl-L-Ornithine, EC 3.1.1.4
   N-acetylornithine [cytosol] ⇌ N-acetylornithine [extracellular]

2813. Intra-Cellular Transport of Acetyl-Threonine, EC 3.1.1.4
   Acetyl-Threonine [mitochondria] → Acetyl-Threonine [cytosol]
   Evidence: PMID 24816252 Closed in the default model.

2814. Extracellular Transport of Acetyl-Threonine, EC 3.1.1.4
   Acetyl-Threonine [cytosol] → Acetyl-Threonine [extracellular]
   Evidence: PMID 24816252 Closed in the default model.

2815. Transport of Adipic Acid, Diffusion, EC 3.1.1.4
   Adipic Acid [cytosol] ⇌ Adipic Acid [extracellular]
   Evidence: PMID 20086080, 16829065, 19801636, 10446294

2816. Secretion of 2-Hydroxyadipic Acid, EC 3.1.1.4
   2-Hydroxyadipic Acid [cytosol] → 2-Hydroxyadipic Acid [extracellular] Closed in the default model.

2817. Transport of Allantoin, EC 3.1.1.4
   allantoin [cytosol] ⇌ allantoin [extracellular]

2818. Transport of S-Adenosyl-L-Methionine, Paracellular Transport, EC 3.1.1.4
   SAM [cytosol] ⇌ SAM [extracellular]
   Evidence: PMID 15901349

2819. Secretion of 19-Hydroxyandrost-4-Ene-3, 17-Dione, EC 3.1.2.2
   19-Hydroxyandrost-4-Ene-3,17-Dione [cytosol] → 19-Hydroxyandrost-4-Ene-3,17-Dione [extracellular] Closed in the default model.

2820. Transport of Biliverdin, EC 3.1.2.2
   biliverdin [cytosol] + Na+ [cytosol] ⇌ Na+ [extracellular] + biliverdin [extracellular]

2821. (S)-2-Aminobutanoate, EC 3.1.2.2
   (S)-2-aminobutanoate [cytosol] ⇌ (S)-2-aminobutanoate [extracellular]

2822. Transport of N-Acetylmethionine, Extracellular, EC 3.1.4.2
   Na+ [cytosol] + N-acetylmethionine [cytosol] → Na+ [extracellular] + N-acetylmethionine [extracellular]
   Genes: SLC13A3
   Evidence: PMID 15337171, 21554324 Closed in the default model.

2823. Transport of N-Acetylmethionine, Intracellular, EC 3.5.1.17
   N-acetylmethionine [cytosol] → N-acetylmethionine [mitochondria]
   Evidence: PMID 15337171, 21554324 Closed in the default model.

2824. Transport of Lithocholate, Intracellular
   lithocholate [endoplasmic reticulum] → lithocholate [cytosol] Closed in the default model.

2825. Transport of Lithocholate, Intracellular
   lithocholate [peroxisome] → lithocholate [cytosol] Closed in the default model.

2826. Transport of Deoxycholate
   3alpha,12alpha-dihydroxy-5beta-cholanate [cytosol] + ATP [cytosol] + H2O [cytosol] → ADP [cytosol] + H+ [cytosol] + Pi [cytosol] + 3alpha,12alpha-dihydroxy-5beta-cholanate [extracellular]
   Genes: ABCB11 or ABCC3 or ABCC11 Closed in the default model.

2827. Transport of 13(S)-HPODE, Active
   13(S)-HPODE [cytosol] + ATP [cytosol] + H2O [cytosol] → ADP [cytosol] + H+ [cytosol] + Pi [cytosol] + 13(S)-HPODE [extracellular]
   Evidence: PMID 9831619, 5555776, 23104810 Closed in the default model.

2828. Transport of 13(S)-HPODE, Diffusion
   13(S)-HPODE [cytosol] ⇌ 13(S)-HPODE [extracellular]

2829. Transport of 5(S)-HETE, Active Transport
   5(S)-HETE [cytosol] + ATP [cytosol] + H2O [cytosol] → ADP [cytosol] + H+ [cytosol] + Pi [cytosol] + 5(S)-HETE [extracellular]
   Evidence: PMID 9831619, 5555776, 23104810 Closed in the default model.

2830. Transport of 5(S)-HETE, Diffusion
   5(S)-HETE [cytosol] ⇌ 5(S)-HETE [extracellular]

2831. Transport of Taurodeoxycholate
   ATP [cytosol] + H2O [cytosol] + taurodeoxycholate [cytosol] → ADP [cytosol] + H+ [cytosol] + Pi [cytosol] + taurodeoxycholate [extracellular]
   Genes: ABCB11 or ABCC3 or ABCC11 Closed in the default model.

2832. Transport of Prostaglandin A2, Intracellular
   prostaglandin A2 [mitochondria] → prostaglandin A2 [cytosol] Closed in the default model.

2833. Transport of Lipoxin A4, Proton Symport
   H+ [cytosol] + lipoxin A4 [cytosol] ⇌ H+ [extracellular] + lipoxin A4 [extracellular]
   Evidence: PMID 7810593

2834. Transport of Lipoxin B4, Proton Symport
   H+ [cytosol] + lipoxin B4 [cytosol] → H+ [extracellular] + lipoxin B4 [extracellular]
   Evidence: PMID 7810593 Closed in the default model.

2835. Transport of Anandamide, Diffusion
   anandamide [cytosol] ⇌ anandamide [extracellular]
   Evidence: PMID 15979096, 15930521

2836. Transport of 5, 6-EET, Active Transport
   5,6-EET [cytosol] + ATP [cytosol] + H2O [cytosol] → ADP [cytosol] + H+ [cytosol] + Pi [cytosol] + 5,6-EET [extracellular]
   Evidence: PMID 9831619, 5555776, 23104810 Closed in the default model.

2837. Transport of 5, 6-EET, Diffusion
   5,6-EET [cytosol] ⇌ 5,6-EET [extracellular]

2838. Transport of 8, 9-EET, Diffusion
   8,9-EET [cytosol] ⇌ 8,9-EET [extracellular]

2839. Transport of 8, 9-EET, Active Transport
   8,9-EET [cytosol] + ATP [cytosol] + H2O [cytosol] → ADP [cytosol] + H+ [cytosol] + Pi [cytosol] + 8,9-EET [extracellular]
   Evidence: PMID 9831619, 5555776, 23104810 Closed in the default model.

2840. Transport of 9 (10)-Epome, Active Transport
   9(10)-EpOME [cytosol] + ATP [cytosol] + H2O [cytosol] → ADP [cytosol] + H+ [cytosol] + Pi [cytosol] + 9(10)-EpOME [extracellular]
   Evidence: PMID 9831619, 5555776, 23104810 Closed in the default model.

2841. Transport of 9 (10)-Epome, Diffusion
   9(10)-EpOME [cytosol] ⇌ 9(10)-EpOME [extracellular]

2842. Transport of 12 (13)-Epome, FATP
   12(13)-EpOME [cytosol] + ATP [cytosol] + H2O [cytosol] → ADP [cytosol] + H+ [cytosol] + Pi [cytosol] + 12(13)-EpOME [extracellular]
   Evidence: PMID 9831619, 5555776, 23104810 Closed in the default model.

2843. Transport of 12 (13)-Epome, Diffusion
   12(13)-EpOME [cytosol] ⇌ 12(13)-EpOME [extracellular]

2844. Transport of 6-Oxo-Prostaglandin F1Alpha, Intracellular
   6-oxo-prostaglandin F1alpha [endoplasmic reticulum] → 6-oxo-prostaglandin F1alpha [cytosol] Closed in the default model.

2845. Transport of 5Beta-Cholestane-3Alpha, 7Alpha, 12Alpha, 24S, 25-Pentol, Active Transport
   ATP [cytosol] + H2O [cytosol] + 5beta-cholestane-3alpha,7alpha,12alpha,24s,25-pentol [cytosol] → ADP [cytosol] + H+ [cytosol] + Pi [cytosol] + 5beta-cholestane-3alpha,7alpha,12alpha,24s,25-pentol [extracellular]
   Genes: ABCB11 or ABCC3 or ABCC11 Closed in the default model.

Subsystem: Transport reactions